A KEGG organism pathway
Organism: Cervus canadensis (wapiti) (Eukaryotes > Animals > Mammals > Artiodactyla) (part 13 of 15)
The steps and any description are KEGG's general ones. This genome's genes are matched to them by orthology.

[Further reactions]
- Butanoic acid <=> Butanoyl-CoA. ATP + Butanoic acid + CoA <=> AMP + Diphosphate + Butanoyl-CoA (R01176, EC 6.2.1.2). Catalysed by medium-chain acyl-CoA synthetase: ACSM3 (122433263), ACSM4 (122433274), 122433374, ACSM5 (122433456); medium-chain acyl-CoA ligase / lipoate-activating enzyme: ACSM1 (122433375).
- Pyridoxal <=> 4-Pyridoxate. Pyridoxal + Oxygen + H2O <=> 4-Pyridoxate + Hydrogen peroxide (R01709, EC 1.2.3.1). Catalysed by aldehyde oxidase: 122426455, 122426514, 122426516.
- Pyridoxal <=> Pyridoxamine. Pyridoxamine + H2O + Oxygen <=> Pyridoxal + Ammonia + Hydrogen peroxide (R01710, EC 1.4.3.5). Catalysed by pyridoxamine 5'-phosphate oxidase: PNPO.
- Pyridoxal <=> Pyridoxine. Pyridoxine + Oxygen <=> Pyridoxal + Hydrogen peroxide (R01711, EC 1.4.3.5). Catalysed by pyridoxamine 5'-phosphate oxidase: PNPO.
- (R)-S-Lactoylglutathione <=> (R)-Lactate. (R)-S-Lactoylglutathione + H2O <=> Glutathione + (R)-Lactate (R01736, EC 3.1.2.6). Catalysed by hydroxyacylglutathione hydrolase: HAGH (122432936).
- D-Sorbitol <=> alpha-D-Glucose. D-Sorbitol + NADP+ <=> alpha-D-Glucose + NADPH + H+ (R01787, EC 1.1.1.21). Catalysed by aldehyde reductase: 122435861, AKR1B1, AKR1B10.
- Sedoheptulose <=> Sedoheptulose 7-phosphate. ATP + Sedoheptulose <=> ADP + Sedoheptulose 7-phosphate (R01844, EC 2.7.1.14). Catalysed by sedoheptulokinase: SHPK (122447227).
- D-Glucosamine <=> D-Glucosamine 6-phosphate. ATP + D-Glucosamine <=> ADP + D-Glucosamine 6-phosphate (R01961, EC 2.7.1.1). Catalysed by hexokinase: HK3, HK2, HK1, HKDC1.
- Imidazole-4-acetaldehyde <=> Imidazole-4-acetate. Imidazole-4-acetaldehyde + NAD+ + H2O <=> Imidazole-4-acetate + NADH + H+ (R04065, EC 1.2.1.3). Catalysed by aldehyde dehydrogenase (NAD+): ALDH2, ALDH3A2, ALDH1B1; aldehyde dehydrogenase family 9 member A1: ALDH9A1; aldehyde dehydrogenase family 7 member A1: 122423739, ALDH7A1.
- Histamine <=> N-Methylhistamine. S-Adenosyl-L-methionine + Histamine <=> S-Adenosyl-L-homocysteine + N-Methylhistamine (R02155, EC 2.1.1.8). Catalysed by histamine N-methyltransferase: HNMT (122453760).
- N-Methylhistamine <=> Methylimidazole acetaldehyde. N-Methylhistamine + H2O + Oxygen <=> Methylimidazole acetaldehyde + Ammonia + Hydrogen peroxide (R04674, EC 1.4.3.4). Catalysed by monoamine oxidase: MAOA, MAOB.
- Methylimidazole acetaldehyde <=> Methylimidazoleacetic acid. Methylimidazole acetaldehyde + NAD+ + H2O <=> Methylimidazoleacetic acid + NADH + H+ (R04996, EC 1.2.1.5). Catalysed by aldehyde dehydrogenase (NAD(P)+): ALDH3B1, 122431337, ALDH3A1.
- 5alpha-Pregnane-3,20-dione <=> Progesterone. 5alpha-Pregnane-3,20-dione + NADP+ <=> Progesterone + NADPH + H+ (R02208, EC 1.3.1.22). Catalysed by 3-oxo-5-alpha-steroid 4-dehydrogenase 1: SRD5A1; 3-oxo-5-alpha-steroid 4-dehydrogenase 2: SRD5A2; 3-oxo-5-alpha-steroid 4-dehydrogenase 3 / polyprenol reductase: SRD5A3.
- Prostaglandin H2 <=> Prostaglandin G2. Prostaglandin H2 + Acceptor + H2O <=> Prostaglandin G2 + Reduced acceptor (R00073, EC 1.14.99.1). Catalysed by prostaglandin-endoperoxide synthase 1: PTGS1 (122442118); prostaglandin-endoperoxide synthase 2: PTGS2 (122452326).
- Prostaglandin G2 <=> Arachidonate. Arachidonate + 2 Oxygen <=> Prostaglandin G2 (R01590, EC 1.14.99.1). Catalysed by prostaglandin-endoperoxide synthase 1: PTGS1; prostaglandin-endoperoxide synthase 2: PTGS2.
- Arachidonate <=> Phosphatidylcholine. Phosphatidylcholine + H2O <=> 1-Acyl-sn-glycero-3-phosphocholine + Arachidonate (R01317, EC 3.1.1.4). Catalysed by secretory phospholipase A2: PLA2G3, PLA2G12A, PLA2G1B, PLA2G2F, 122426622, 122426623, PLA2G2E, PLA2G2C, PLA2G5, PLA2G2D, 122426832, 122432869, PLA2G12B; phospholipase B1, membrane-associated: PLB1; cytosolic phospholipase A2: PLA2G4B, PLA2G4E, PLA2G4D, PLA2G4F, PLA2G4A; calcium-independent phospholipase A2: PLA2G6; HRAS-like suppressor 3: 122430747, 122431107.
- Arachidonate <=> 12(S)-HPETE. Arachidonate + Oxygen <=> 12(S)-HPETE (R01596, EC 1.13.11.31). Catalysed by arachidonate 12-lipoxygenase: 122446320, ALOX12 (122446338).
- 12(S)-HPETE <=> Hepoxilin A3 (R07039, EC 5.4.4.7). Catalysed by hydroperoxy icosatetraenoate dehydratase/isomerase: ALOXE3 (122445980).
- 12(S)-HPETE <=> Hepoxilin B3 (R07040, EC 5.4.4.7). Catalysed by hydroperoxy icosatetraenoate dehydratase/isomerase: ALOXE3.
- Arachidonate <=> 12(R)-HPETE. Arachidonate + Oxygen <=> 12(R)-HPETE (R07038, EC 1.13.11.-). Catalysed by arachidonate 12-lipoxygenase (R-type): ALOX12B (122446067).
- Arachidonate <=> 14,15-EET. Arachidonate + Oxygen + NADPH + H+ <=> 14,15-EET + NADP+ + H2O (R07048, EC 1.14.14.1). Catalysed by cytochrome P450 family 2 subfamily B: 122420841, 122420842, 122421523, 122421559; cytochrome P450 family 2 subfamily C: 122446106, 122446108, 122446110, 122446562, 122446680, 122446729, 122446733; cytochrome P450 family 2 subfamily J: 122436913, 122436914, 122436915, 122436916.
- 14,15-EET <=> 14,15-DHET. 14,15-EET + H2O <=> 14,15-DHET (R07108, EC 3.3.2.10). Catalysed by soluble epoxide hydrolase / lipid-phosphate phosphatase: EPHX2.
- Arachidonate <=> 11,12-EET. Arachidonate + Oxygen + NADPH + H+ <=> 11,12-EET + NADP+ + H2O (R07050, EC 1.14.14.1). Catalysed by cytochrome P450 family 2 subfamily B: 122420841, 122420842, 122421523, 122421559; cytochrome P450 family 2 subfamily C: 122446106, 122446108, 122446110, 122446562, 122446680, 122446729, 122446733; cytochrome P450 family 2 subfamily J: 122436913, 122436914, 122436915, 122436916; long-chain fatty acid omega-monooxygenase: 122428024, 122436501.
- 11,12-EET <=> 11,12-DHET. 11,12-EET + H2O <=> 11,12-DHET (R07109, EC 3.3.2.10). Catalysed by soluble epoxide hydrolase / lipid-phosphate phosphatase: EPHX2.
- Arachidonate <=> 8,9-EET. Arachidonate + Oxygen + NADPH + H+ <=> 8,9-EET + NADP+ + H2O (R07051, EC 1.14.14.1). Catalysed by cytochrome P450 family 2 subfamily B: 122420841, 122420842, 122421523, 122421559; cytochrome P450 family 2 subfamily C: 122446106, 122446108, 122446110, 122446562, 122446680, 122446729, 122446733; cytochrome P450 family 2 subfamily J: 122436913, 122436914, 122436915, 122436916.
- 8,9-EET <=> 8,9-DHET. 8,9-EET + H2O <=> 8,9-DHET (R07110, EC 3.3.2.10). Catalysed by soluble epoxide hydrolase / lipid-phosphate phosphatase: EPHX2.
- Arachidonate <=> 5,6-EET. Arachidonate + Oxygen + NADPH + H+ <=> 5,6-EET + NADP+ + H2O (R07052, EC 1.14.14.1). Catalysed by cytochrome P450 family 2 subfamily B: 122420841, 122420842, 122421523, 122421559; cytochrome P450 family 2 subfamily C: 122446106, 122446108, 122446110, 122446562, 122446680, 122446729, 122446733; cytochrome P450 family 2 subfamily J: 122436913, 122436914, 122436915, 122436916.
- 5,6-EET <=> 5,6-DHET. 5,6-EET + H2O <=> 5,6-DHET (R07111, EC 3.3.2.10). Catalysed by soluble epoxide hydrolase / lipid-phosphate phosphatase: EPHX2.
- Arachidonate <=> 8(S)-HPETE. Arachidonate + Oxygen <=> 8(S)-HPETE (R07053, EC 1.13.11.-). Catalysed by arachidonate 15-lipoxygenase (second type) / 8-lipoxygenase (S-type): 122446170.
- Prostaglandin H2 <=> Prostaglandin I2 (R02267, EC 5.3.99.4). Catalysed by prostacyclin synthase: PTGIS (122448178).
- Prostaglandin D2 <=> Prostaglandin H2. Prostaglandin H2 <=> Prostaglandin D2 (R02266, EC 5.3.99.2). Catalysed by prostaglandin-H2 D-isomerase: PTGDS (122442416); prostaglandin-H2 D-isomerase / glutathione transferase: HPGDS.
- Thromboxane A2 <=> Prostaglandin H2. Prostaglandin H2 <=> Thromboxane A2 (R02268, EC 5.3.99.5). Catalysed by thromboxane-A synthase: TBXAS1 (122438714).
- Nicotinamide-beta-riboside <=> Nicotinamide. Nicotinamide-beta-riboside + Orthophosphate <=> Nicotinamide + alpha-D-Ribose 1-phosphate (R02294, EC 2.4.2.1). Catalysed by purine-nucleoside phosphorylase: PNP.
- Nicotinamide-beta-riboside <=> Nicotinamide D-ribonucleotide. Nicotinamide D-ribonucleotide + H2O <=> Nicotinamide-beta-riboside + Orthophosphate (R02323, EC 3.1.3.5). Catalysed by 5'-nucleotidase: NT5C, NT5C1A, 122442041, NT5DC4, NT5M, NT5C2; 5'-nucleotidase: NT5E.
- Nicotinamide D-ribonucleotide <=> NAD+. NAD+ + H2O <=> AMP + Nicotinamide D-ribonucleotide (R00103, EC 3.6.1.22, 3.6.1.9). Catalysed by ectonucleotide pyrophosphatase/phosphodiesterase family member 1/3: ENPP1, ENPP3; NAD+ diphosphatase: NUDT12, NUDT13.
- Nicotinamide D-ribonucleotide <=> NAD+. ATP + Nicotinamide D-ribonucleotide <=> Diphosphate + NAD+ (R00137, EC 2.7.7.1, 2.7.7.18). Catalysed by nicotinamide mononucleotide adenylyltransferase: NMNAT3, NMNAT2, NMNAT1.
- Nicotinamide D-ribonucleotide <=> Nicotinamide. Nicotinamide D-ribonucleotide + Diphosphate <=> Nicotinamide + 5-Phospho-alpha-D-ribose 1-diphosphate (R01271, EC 2.4.2.12). Catalysed by nicotinamide phosphoribosyltransferase: NAMPT (122438306).
- Nicotinamide-beta-riboside <=> Nicotinamide D-ribonucleotide. ATP + Nicotinamide-beta-riboside <=> ADP + Nicotinamide D-ribonucleotide (R02324, EC 2.7.1.22). Catalysed by nicotinamide/nicotinate riboside kinase: NMRK2, NMRK1.
- Bilirubin <=> Bilirubin beta-diglucuronide. 2 UDP-glucuronate + Bilirubin <=> 2 UDP + Bilirubin beta-diglucuronide (R02389, EC 2.4.1.17). Catalysed by glucuronosyltransferase: 122428258, 122428259, 122428260, 122428271, 122428290, 122428291, 122428372, 122428378, 122428427, 122428431, 122428432, 122428435, 122428445, 122437277.
- Bilirubin <=> Biliverdin. Bilirubin + NAD+ <=> Biliverdin + NADH + H+ (R02391, EC 1.3.1.24). Catalysed by biliverdin reductase: BLVRA (122437815), 122445143; biliverdin reductase / flavin reductase: BLVRB (122420884), 122443458.
- Bilirubin <=> Biliverdin. Bilirubin + NADP+ <=> Biliverdin + NADPH + H+ (R02393, EC 1.3.1.24). Catalysed by biliverdin reductase: BLVRA, 122445143; biliverdin reductase / flavin reductase: BLVRB, 122443458.
- Cysteamine <=> Hypotaurine. Cysteamine + Oxygen <=> Hypotaurine (R02467, EC 1.13.11.19). Catalysed by cysteamine dioxygenase: ADO (122446522).
- Deoxycytidine <=> Deoxyuridine. Deoxycytidine + H2O <=> Deoxyuridine + Ammonia (R02485, EC 3.5.4.5). Catalysed by cytidine deaminase: CDA; cytidine deaminase: CDADC1.
- Deoxyuridine <=> dUMP. ATP + Deoxyuridine <=> ADP + dUMP (R02099, EC 2.7.1.21). Catalysed by thymidine kinase: TK2, TK1.
- Deoxyuridine <=> dUMP. dUMP + H2O <=> Deoxyuridine + Orthophosphate (R02102, EC 3.1.3.5, 3.1.3.89). Catalysed by 5'-nucleotidase: NT5C, NT5C1A, 122442041, NT5DC4, NT5M, NT5C2; 5'-deoxynucleotidase: HDDC2; 5'-nucleotidase: NT5E.
- Deoxyuridine <=> Uracil. Deoxyuridine + Orthophosphate <=> Uracil + 2-Deoxy-D-ribose 1-phosphate (R02484, EC 2.4.2.3, 2.4.2.1). Catalysed by uridine phosphorylase: 122436450, UPP1, UPP2; purine-nucleoside phosphorylase: PNP.
- (R)-Lactaldehyde <=> Methylglyoxal. (R)-Lactaldehyde + NAD+ <=> Methylglyoxal + NADH + H+ (R02527, EC 1.1.1.79). Catalysed by glyoxylate/hydroxypyruvate reductase: GRHPR.
- (R)-S-Lactoylglutathione <=> Methylglyoxal. (R)-S-Lactoylglutathione <=> Glutathione + Methylglyoxal (R02530, EC 4.4.1.5). Catalysed by lactoylglutathione lyase: GLO1 (122429701).
- Prostaglandin F2alpha <=> Prostaglandin E2. Prostaglandin F2alpha + NADP+ <=> Prostaglandin E2 + NADPH + H+ (R02581, EC 1.1.1.184, 1.1.1.189). Catalysed by carbonyl reductase 1: 122445109, 122445460, 122445461; carbonyl reductase 2: 122438691; carbonyl reductase 3: CBR3 (122445462).
- Prostaglandin E2 <=> Prostaglandin H2. Prostaglandin H2 <=> Prostaglandin E2 (R02265, EC 5.3.99.3). Catalysed by microsomal prostaglandin-E synthase 2: PTGES2 (122442207); microsomal prostaglandin-E synthase 1: PTGES (122442262); cytosolic prostaglandin-E synthase: PTGES3 (122427287).
- N-Trimethyl-2-aminoethylphosphonate <=> CMP-N-trimethyl-2-aminoethylphosphonate. CTP + N-Trimethyl-2-aminoethylphosphonate <=> Diphosphate + CMP-N-trimethyl-2-aminoethylphosphonate (R02590, EC 2.7.7.15). Catalysed by choline-phosphate cytidylyltransferase: 122434770, 122435493, PCYT1A.
- CMP-N-trimethyl-2-aminoethylphosphonate <=> Diacylglyceryl-N-trimethyl-2-aminoethylphosphonate. CMP-N-trimethyl-2-aminoethylphosphonate + 1,2-Diacyl-sn-glycerol <=> CMP + Diacylglyceryl-N-trimethyl-2-aminoethylphosphonate (R04922, EC 2.7.8.2). Catalysed by diacylglycerol cholinephosphotransferase: CHPT1; choline/ethanolamine phosphotransferase: CEPT1.
- beta-D-Fructose 2,6-bisphosphate <=> beta-D-Fructose 6-phosphate. beta-D-Fructose 2,6-bisphosphate + H2O <=> beta-D-Fructose 6-phosphate + Orthophosphate (R02731, EC 3.1.3.46). Catalysed by 6-phosphofructo-2-kinase / fructose-2,6-biphosphatase 3: PFKFB3 (122447940); fructose-2,6-bisphosphatase: TIGAR (122424007).
- beta-D-Fructose 6-phosphate <=> alpha-D-Glucose 6-phosphate. alpha-D-Glucose 6-phosphate <=> beta-D-Fructose 6-phosphate (R02740, EC 5.3.1.9). Catalysed by glucose-6-phosphate isomerase: GPI.
- 2-Deoxy-D-ribose 1-phosphate <=> 2-Deoxy-D-ribose 5-phosphate (R02749, EC 5.4.2.7). Catalysed by phosphoglucomutase / phosphopentomutase: PGM2.
- 2-Deoxy-D-ribose 5-phosphate <=> D-Glyceraldehyde 3-phosphate. 2-Deoxy-D-ribose 5-phosphate <=> D-Glyceraldehyde 3-phosphate + Acetaldehyde (R01066, EC 4.1.2.4). Catalysed by deoxyribose-phosphate aldolase: DERA (122423400).
- 2-Deoxy-D-ribose 5-phosphate <=> Deoxyribose. 2-Deoxy-D-ribose 5-phosphate + ADP <=> Deoxyribose + ATP (R02750, EC 2.7.1.15). Catalysed by ribokinase: RBKS.
- 3-Oxoacyl-[acyl-carrier protein] <=> (3R)-3-Hydroxyacyl-[acyl-carrier protein]. (3R)-3-Hydroxyacyl-[acyl-carrier protein] + NADP+ <=> 3-Oxoacyl-[acyl-carrier protein] + NADPH + H+ (R02767, EC 1.1.1.-). Catalysed by carbonyl reductase 4 / 3-oxoacyl-[acyl-carrier protein] reductase beta subunit: CBR4.
- (3R)-3-Hydroxyacyl-[acyl-carrier protein] <=> trans-2,3-Dehydroacyl-[acyl-carrier protein]. (3R)-3-Hydroxyacyl-[acyl-carrier protein] <=> trans-2,3-Dehydroacyl-[acyl-carrier protein] + H2O (R10208, EC 4.2.1.-). Catalysed by 3-hydroxyacyl-thioester dehydratase, animal type: HTD2, 122433808.
- P1,P4-Bis(5'-xanthosyl) tetraphosphate <=> XTP. P1,P4-Bis(5'-xanthosyl) tetraphosphate + H2O <=> XTP + Xanthosine 5'-phosphate (R02805, EC 3.6.1.17). Catalysed by bis(5'-nucleosidyl)-tetraphosphatase: NUDT2.
- XTP <=> Xanthosine 5'-phosphate. XTP + H2O <=> Xanthosine 5'-phosphate + Diphosphate (R02720, EC 3.6.1.66). Catalysed by XTP/dITP diphosphohydrolase: ITPA.
- 21-Deoxycortisol <=> Cortisol. 21-Deoxycortisol + [Reduced NADPH---hemoprotein reductase] + Oxygen <=> Cortisol + [Oxidized NADPH---hemoprotein reductase] + H2O (R02838, EC 1.14.14.16). Catalysed by steroid 21-monooxygenase: 122429310.
- 5-Hydroxyindoleacetaldehyde <=> Serotonin. Serotonin + H2O + Oxygen <=> 5-Hydroxyindoleacetaldehyde + Ammonia + Hydrogen peroxide (R02908, EC 1.4.3.4). Catalysed by monoamine oxidase: MAOA, MAOB.
- Pantetheine <=> Pantetheine 4'-phosphate. ATP + Pantetheine <=> ADP + Pantetheine 4'-phosphate (R02971, EC 2.7.1.33). Catalysed by type II pantothenate kinase: PANK1, PANK2, PANK3.
- Pantetheine <=> Pantothenate. Pantetheine + H2O <=> Pantothenate + Cysteamine (R02973, EC 3.5.1.92). Catalysed by pantetheine hydrolase: 122434053, VNN1 (122434054).
- Leukotriene B4 <=> Leukotriene A4. Leukotriene A4 + H2O <=> Leukotriene B4 (R03057, EC 3.3.2.6). Catalysed by leukotriene-A4 hydrolase: LTA4H (122423490).
- Leukotriene A4 <=> 5(S)-HPETE. 5(S)-HPETE <=> Leukotriene A4 + H2O (R03058, EC 1.13.11.34). Catalysed by arachidonate 5-lipoxygenase: ALOX5 (122446293).
- 5(S)-HPETE <=> Arachidonate. Arachidonate + Oxygen <=> 5(S)-HPETE (R01595, EC 1.13.11.34). Catalysed by arachidonate 5-lipoxygenase: ALOX5.
- 5(S)-HPETE <=> 5(S)-HETE. 2 Glutathione + 5(S)-HPETE <=> Glutathione disulfide + 5(S)-HETE + H2O (R07034, EC 1.11.1.12). Catalysed by phospholipid-hydroperoxide glutathione peroxidase: GPX4.
- Leukotriene C4 <=> Leukotriene A4. Leukotriene A4 + Glutathione <=> Leukotriene C4 (R03059, EC 4.4.1.20). Catalysed by leukotriene-C4 synthase: LTC4S (122440584).
- 3-Mercaptolactate <=> Mercaptopyruvate. 3-Mercaptolactate + NAD+ <=> Mercaptopyruvate + NADH + H+ (R03104, EC 1.1.1.27). Catalysed by L-lactate dehydrogenase: 122422620, 122422755, LDHB, 122430777, 122430778, 122433908, 122438190, 122438210, 122438713.
- N-Formyl-L-aspartate <=> L-Aspartate. N-Formyl-L-aspartate + H2O <=> Formate + L-Aspartate (R00526, EC 3.5.1.15). Catalysed by aspartoacylase: ASPA.
- 4-Trimethylammoniobutanal <=> 4-Trimethylammoniobutanoate. 4-Trimethylammoniobutanal + NAD+ + H2O <=> 4-Trimethylammoniobutanoate + NADH + H+ (R03283, EC 1.2.1.3, 1.2.1.47). Catalysed by aldehyde dehydrogenase (NAD+): ALDH2, ALDH3A2, ALDH1B1; aldehyde dehydrogenase family 9 member A1: ALDH9A1; aldehyde dehydrogenase family 7 member A1: 122423739, ALDH7A1.
- 4-Trimethylammoniobutanoate <=> Carnitine. 4-Trimethylammoniobutanoate + 2-Oxoglutarate + Oxygen <=> Carnitine + Succinate + CO2 (R02397, EC 1.14.11.1). Catalysed by gamma-butyrobetaine dioxygenase: BBOX1 (122449796).
- D-myo-Inositol 1,3-bisphosphate <=> Inositol 1-phosphate. D-myo-Inositol 1,3-bisphosphate + H2O <=> Inositol 1-phosphate + Orthophosphate (R03330, EC 3.1.3.64). Catalysed by myotubularin: MTM1.
- Protein lysine <=> Procollagen 5-hydroxy-L-lysine. Protein lysine + 2-Oxoglutarate + Oxygen <=> Procollagen 5-hydroxy-L-lysine + Succinate + CO2 (R03376, EC 1.14.11.4). Catalysed by procollagen-lysine,2-oxoglutarate 5-dioxygenase 1: PLOD1 (122451994); procollagen-lysine,2-oxoglutarate 5-dioxygenase 2: PLOD2 (122445224); lysyl hydroxylase/galactosyltransferase/glucosyltransferase: PLOD3 (122433016).
- Procollagen 5-hydroxy-L-lysine <=> 5-(D-Galactosyloxy)-L-lysine-procollagen. UDP-alpha-D-galactose + Procollagen 5-hydroxy-L-lysine <=> UDP + 5-(D-Galactosyloxy)-L-lysine-procollagen (R03380, EC 2.4.1.50). Catalysed by collagen beta-1,O-galactosyltransferase: COLGALT1 (122440718), COLGALT2 (122452025); lysyl hydroxylase/galactosyltransferase/glucosyltransferase: PLOD3.
- L-Hydroxylysine <=> 5-Phosphooxy-L-lysine. GTP + L-Hydroxylysine <=> GDP + 5-Phosphooxy-L-lysine (R03378, EC 2.7.1.81). Catalysed by hydroxylysine kinase: HYKK (122455330).
- 5-Phosphooxy-L-lysine <=> L-2-Aminoadipate 6-semialdehyde. 5-Phosphooxy-L-lysine + H2O <=> L-2-Aminoadipate 6-semialdehyde + Ammonia + Orthophosphate (R10270, EC 4.2.3.134). Catalysed by 5-phosphonooxy-L-lysine phospho-lyase: PHYKPL (122440015).
- 1-(1-Alkenyl)-sn-glycero-3-phosphoethanolamine <=> sn-Glycero-3-phosphoethanolamine. 1-(1-Alkenyl)-sn-glycero-3-phosphoethanolamine + H2O <=> Aldehyde + sn-Glycero-3-phosphoethanolamine (R03415, EC 3.3.2.2). Catalysed by alkenylglycerophosphocholine hydrolase: TMEM86B (122420328), TMEM86A (122430990).
- N6,N6,N6-Trimethyl-L-lysine <=> (3S)-3-Hydroxy-N6,N6,N6-trimethyl-L-lysine. N6,N6,N6-Trimethyl-L-lysine + 2-Oxoglutarate + Oxygen <=> (3S)-3-Hydroxy-N6,N6,N6-trimethyl-L-lysine + Succinate + CO2 (R03451, EC 1.14.11.8). Catalysed by trimethyllysine dioxygenase: TMLHE (122435043).
- 1D-myo-Inositol 3,4,5,6-tetrakisphosphate <=> 1D-myo-Inositol 1,3,4,5,6-pentakisphosphate. ATP + 1D-myo-Inositol 3,4,5,6-tetrakisphosphate <=> ADP + 1D-myo-Inositol 1,3,4,5,6-pentakisphosphate (R03479, EC 2.7.1.134). Catalysed by inositol-1,3,4-trisphosphate 5/6-kinase / inositol-tetrakisphosphate 1-kinase: ITPK1.
- Phylloquinone <=> Vitamin K1 epoxide. Phylloquinone + Oxidized dithiothreitol + H2O <=> Vitamin K1 epoxide + Dithiothreitol (R03511, EC 1.17.4.4). Catalysed by vitamin-K-epoxide reductase (warfarin-sensitive): VKORC1 (122432710), VKORC1L1 (122432970).
- Vitamin K1 epoxide <=> Phylloquinol. Gla protein + Vitamin K1 epoxide + H2O <=> Gla protein precursor + Phylloquinol + CO2 + Oxygen (R05144, EC 4.1.1.90). Catalysed by vitamin K-dependent gamma-carboxylase: GGCX (122441738).
- 2-Hydroxyglutarate <=> 2-Oxoglutarate. 2-Hydroxyglutarate + FAD <=> 2-Oxoglutarate + FADH2 (R03534, EC 1.1.99.2). Catalysed by 2-hydroxyglutarate dehydrogenase: L2HGDH (122443466).
- Carbamate <=> Carbamoyl phosphate. ATP + Carbamate <=> ADP + Carbamoyl phosphate (R01395, EC 6.3.5.5). Catalysed by carbamoyl-phosphate synthase / aspartate carbamoyltransferase / dihydroorotase: 122441948, 122441949.
- L-Selenocysteine <=> L-Alanine + Hydrogen selenide. L-Selenocysteine + Reduced acceptor <=> Hydrogen selenide + L-Alanine + Acceptor (R03599, EC 4.4.1.16). Catalysed by selenocysteine lyase: SCLY (122437305).
- Hydrogen selenide <=> Selenophosphoric acid. ATP + Hydrogen selenide + H2O <=> AMP + Selenophosphoric acid + Orthophosphate (R03595, EC 2.7.9.3). Catalysed by selenide, water dikinase: 122432528, SEPHS2 (122432989), SEPHS1 (122448264).
- Selenophosphoric acid <=> L-Selenocysteinyl-tRNA(Sec). O-Phosphoseryl-tRNA(Sec) + Selenophosphoric acid + H2O <=> L-Selenocysteinyl-tRNA(Sec) + 2 Orthophosphate (R08224, EC 2.9.1.2). Catalysed by O-phospho-L-seryl-tRNASec:L-selenocysteinyl-tRNA synthase: SEPSECS (122422194).
- (9Z,11E)-(13S)-13-Hydroperoxyoctadeca-9,11-dienoic acid <=> Linoleate. Linoleate + Oxygen <=> (9Z,11E)-(13S)-13-Hydroperoxyoctadeca-9,11-dienoic acid (R03626, EC 1.13.11.33). Catalysed by arachidonate 15-lipoxygenase: 122446330.
- Linoleate <=> Phosphatidylcholine. Phosphatidylcholine + H2O <=> 1-Acyl-sn-glycero-3-phosphocholine + Linoleate (R07064, EC 3.1.1.4). Catalysed by secretory phospholipase A2: PLA2G3, PLA2G12A, PLA2G1B, PLA2G2F, 122426622, 122426623, PLA2G2E, PLA2G2C, PLA2G5, PLA2G2D, 122426832, 122432869, PLA2G12B; phospholipase B1, membrane-associated: PLB1; cytosolic phospholipase A2: PLA2G4B, PLA2G4E, PLA2G4D, PLA2G4F, PLA2G4A; calcium-independent phospholipase A2: PLA2G6; HRAS-like suppressor 3: 122430747, 122431107.
- Glutaminyl-tRNA <=> L-Glutamine. ATP + L-Glutamine + tRNA(Gln) <=> AMP + Diphosphate + Glutaminyl-tRNA (R03652, EC 6.1.1.18). Catalysed by glutaminyl-tRNA synthetase: QARS1 (122424276).
- L-Dopachrome <=> 5,6-Dihydroxyindole-2-carboxylate (R03673, EC 5.3.3.12). Catalysed by dopachrome tautomerase: DCT (122447364).
- 5,6-Dihydroxyindole-2-carboxylate <=> 5,6-Indolequinone-2-carboxylic acid. 2 5,6-Dihydroxyindole-2-carboxylate + Oxygen <=> 2 5,6-Indolequinone-2-carboxylic acid + 2 H2O (R08965, EC 1.14.18.-). Catalysed by tyrosinase-related protein 1: TYRP1 (122453360).
- 5,6-Dihydroxyindole <=> Indole-5,6-quinone. 2 5,6-Dihydroxyindole + Oxygen <=> 2 Indole-5,6-quinone + 2 H2O (R04884, EC 1.14.18.1). Catalysed by tyrosinase: TYR.
- 2-Dehydro-3-deoxy-L-fuconate <=> L-Fuconate. L-Fuconate <=> 2-Dehydro-3-deoxy-L-fuconate + H2O (R03688, EC 4.2.1.68). Catalysed by L-fuconate dehydratase: ENOSF1 (122425595).
- Aminoacetone <=> Methylglyoxal. Aminoacetone + H2O + Oxygen <=> Methylglyoxal + Ammonia + Hydrogen peroxide (R02529, EC 1.4.3.21, 1.4.3.4). Catalysed by monoamine oxidase: MAOA, MAOB; primary-amine oxidase: 122441340, 122441363, AOC3, AOC2.
- Linoleoyl-CoA <=> gamma-Linolenoyl-CoA. Linoleoyl-CoA + 2 Ferrocytochrome b5 + Oxygen + 2 H+ <=> gamma-Linolenoyl-CoA + 2 Ferricytochrome b5 + 2 H2O (R03814, EC 1.14.19.3). Catalysed by acyl-CoA 6-desaturase (Delta-6 desaturase): FADS2 (122431166), 122451127.
- Phylloquinone <=> Phylloquinol. Phylloquinone + NADH + H+ <=> Phylloquinol + NAD+ (R03816, EC 1.6.5.2). Catalysed by NAD(P)H dehydrogenase (quinone): NQO1.
- Tryparedoxin <=> Tryparedoxin disulfide. 2'-Deoxyribonucleoside diphosphate + Tryparedoxin disulfide + H2O <=> Ribonucleoside diphosphate + Tryparedoxin (R08363, EC 1.17.4.1). Catalysed by ribonucleoside-diphosphate reductase subunit M1: RRM1; ribonucleoside-diphosphate reductase subunit M2: RRM2, RRM2B.
- Protein lysine <=> Protein N6-methyl-L-lysine. Protein lysine + S-Adenosyl-L-methionine <=> Protein N6-methyl-L-lysine + S-Adenosyl-L-homocysteine (R03875, EC 2.1.1.354, 2.1.1.355, 2.1.1.356, 2.1.1.357, 2.1.1.359, 2.1.1.360, 2.1.1.361, 2.1.1.364, 2.1.1.367, 2.1.1.370, 2.1.1.371, 2.1.1.60). Catalysed by [histone H3]-lysine9 N-methyltransferase (ecotropic virus integration site 1 protein): MECOM (122444956); [histone H3]-lysine4 N-trimethyltransferase ASH1L: ASH1L (122432434); [histone H3]-lysine4 N-trimethyltransferase MLL1: KMT2A (122449209); [histone H3]-lysine4 N-trimethyltransferase MLL2: KMT2D (122427655); [histone H3]-lysine4 N-trimethyltransferase MLL3: KMT2C (122438891); [histone H3]-lysine4 N-trimethyltransferase MLL5: KMT2E (122438292); [histone H3]-lysine9 N-trimethyltransferase SUV39H: SUV39H1 (122434492), SUV39H2 (122448086), 122453800; [histone H3]-lysine9 N-trimethyltransferase EHMT: EHMT2 (122429704), EHMT1 (122442444); [histone H3]-lysine4 N-trimethyltransferase SETD1: SETD1B (122423872), SETD1A (122432971); [histone H3]-lysine36 N-trimethyltransferase: SETD2 (122424798); [histone H3]-lysine36 N-dimethyltransferase NSD2: NSD2 (122428412), 122435443; [histone H3]-lysine4 N-dimethyltransferase / [histone H3]-lysine27 N-dimethyltransferase: NSD3 (122432227); [histone H3]-lysine4/36 N-trimethyltransferase SMYD: SMYD1 (122441766), SMYD2 (122451956), SMYD3 (122452137); [histone H3]-lysine79 N-trimethyltransferase: DOT1L (122440167); [histone H4]-lysine20 N-methyltransferase SETD8: KMT5A (122424360); [histone H3]-lysine27 N-trimethyltransferase EZH2: EZH2 (122438829); [histone H3]-lysine4 N-methyltransferase: SETD7 (122452420); [histone H3]-lysine9 N-trimethyltransferase PRDM2: PRDM2 (122452565); [histone H3]-lysine36 N-dimethyltransferase SETMAR: 122424911, 122445163; [histone H3]-lysine4 N-trimethyltransferase MLL4: KMT2B (122421375); [histone H3]-lysine36 N-dimethyltransferase NSD1: NSD1 (122440040); [histone H3]-lysine27 N-trimethyltransferase EZH1: EZH1 (122441439); [histone H3]-lysine9 N-trimethyltransferase SETDB2: 122447612; calmodulin-lysine N-methyltransferase: CAMKMT (122441633); [histone H4]-lysine20 N-methyltransferase PRDM6: PRDM6 (122440092); [histone H3]-lysine4 N-trimethyltransferase PRDM7/9: 122424990, 122426732, 122435314, 122436394, 122439404, 122439454, 122439457, 122441024, 122447551, 122448950, 122448951, 122448953, 122448958, 122448959, 122448960, 122450920; [histone H3]-lysine9 N-methyltransferase: PRDM16 (122451981).

The pathway described above: Metabolic pathways - Cervus canadensis (wapiti)
KEGG pathway ccad01100
